BT (cumbof/muODE): lipid IVA biosynthesis (P. gingivalis)
Organism: an organism or community that the file does not name
6 reactions and 6 genes.

- UDP-N-acetylglucosamine + HMA => UDP-3-O-(beta-hydroxymyristoyl)-N-acetylglucosamine + ACP in the cytosol. (R)-3-Hydroxytetradecanoly-[acyl-carrier-protein]:UDP-N-acetyl-glucosamine 3-O-(3-hydroxytetradecanoyl)transferase (EC 2.3.1.129), encoded by CP092641_1_2107. KEGG R04567; MetaNetX MNXR105028.
- H2O + UDP-3-O-(beta-hydroxymyristoyl)-N-acetylglucosamine <=> Acetate + UDP-3-O-(beta-hydroxymyristoyl)-D-glucosamine in the cytosol. UDP-3-O-[(3R)-3-hydroxymyristoyl]-N-acetylglucosamine amidohydrolase (EC 3.5.1.108), encoded by CP092641_1_2108. KEGG R04587; MetaNetX MNXR105110.
- UDP-3-O-(beta-hydroxymyristoyl)-D-glucosamine + HMA => H+ + UDP-2,3-bis(3-hydroxytetradecanoyl)glucosamine + ACP in the cytosol. (3R)-3-hydroxymyristoyl-[acyl-carrier protein]:UDP-3-O-[(3R)-3-hydroxymyristoyl]-alpha-D-glucosamine N-acetyltransferase (EC 2.3.1.191), encoded by CP092641_1_2109. KEGG R04550; MetaNetX MNXR105007.
- H2O + UDP-2,3-bis(3-hydroxytetradecanoyl)glucosamine => 2 H+ + UMP + Lipid X in the cytosol. UDP-2,3-bis[(3R)-3-hydroxymyristoyl]-alpha-D-glucosamine 2,3-bis[(3R)-3-hydroxymyristoyl]-beta-D-glucosaminyl 1-phosphate phosphohydrolase (EC 3.6.1.54), encoded by CP092641_1_1584. KEGG R04549; MetaNetX MNXR105170.
- UDP-2,3-bis(3-hydroxytetradecanoyl)glucosamine + Lipid X <=> UDP + Lipid A disaccharide in the cytosol. UDP-2,3-bis(3-hydroxytetradecanoyl)glucosamine:2,3-bis-(3-hydroxytetradecanoyl)-alpha-D-glucosaminyl-1-phosphate 2,3-bis(3-hydroxytetradecanoyl)-glucosaminyltransferase (EC 2.4.1.182), encoded by CP092641_1_1901. KEGG R04606; MetaNetX MNXR101119.
- ATP + Lipid A disaccharide => H+ + ADP + Lipid IV(A) in the cytosol. ATP:2,3,2',3'-tetrakis(3-hydroxytetradecanoyl)-D-glucosaminyl-beta-D-1,6-glucosaminyl-alpha-phosphate 4-O'-phosphotransferase (EC 2.7.1.130), encoded by CP092641_1_4622. KEGG R04657; MetaNetX MNXR104762.